One subsystem of m9-EX_glc_e7.44-osmotic_stress_60minContext_Model (extrevaro/e-merlin), a genome-scale metabolic model of Pseudomonas putida KT2440: 7 reactions and 10 genes.
The model file names no subsystems; reactions are grouped by the subsystem or pathway that their identifiers have in BiGG, VMH, KEGG or MetaCyc, so a group may be only a fragment of its pathway.

1. Homoserine O trans acetylase, EC 2.3.1.31
   Acetyl-CoA + L-Homoserine <-> O Acetyl L homoserine C6H11NO4 + CoA  (cytosol)
   Genes: PP_5097 and PP_5098

2. O acetylhomoserine  thiol  lyase, EC 2.5.1.49
   O Acetyl L homoserine C6H11NO4 + Hydrogen sulfide -> Acetate + H+ + L-Homocysteine  (cytosol)
   Genes: PP_2001 or PP_2528

3. Methionine synthase, EC 2.1.1.13
   5-Methyltetrahydrofolate + L-Homocysteine -> H+ + L-Methionine + 5,6,7,8-Tetrahydrofolate  (cytosol)
   Genes: PP_2375 or PP_2698

4. Methionine adenosyltransferase, EC 2.5.1.6
   ATP C10H12N5O13P3 + H2O + L-Methionine -> S-Adenosyl-L-methionine + Phosphate + Diphosphate  (cytosol)
   Genes: PP_4967

5. Adenosylhomocysteinase, EC 3.3.1.1
   S-Adenosyl-L-homocysteine + H2O <-> Adenosine + L-Homocysteine  (cytosol)
   Genes: PP_4976

6. Cystathionine g lyase, EC 4.4.1.1
   L-Cystathionine + H2O -> 2-Oxobutanoate + L-Cysteine + Ammonium  (cytosol)
   Genes: PP_0659 or PP_4594

7. O-succinylhomoserine lyase (L-cysteine), EC 2.5.1.48
   L-Cysteine + O-Succinyl-L-homoserine -> L-Cystathionine + H+ + Succinate  (cytosol)
   Genes: PP_0659 or PP_4594

Subsystem: Methionine Metabolism